# Nitrotoluene degradation - Magnetospirillum sp. ME-1
KEGG pathway magn00633
Organism: Magnetospirillum sp. ME-1 (Prokaryotes > Bacteria > Alphaproteobacteria > Magnetospirillum)
Derived from the reference map by orthology, which does not show that the pathway is active here.
Class: Metabolism > Xenobiotics biodegradation and metabolism

Reactions:
2,4-Diamino-6-nitrotoluene <=> 2,4-Diamino-6-hydroxylaminotoluene (R08034, EC 1.12.99.6). Catalysed by hydrogenase large subunit: WV31_20765; hydrogenase small subunit: WV31_20750; uptake hydrogenase small subunit: WV31_20255; uptake hydrogenase large subunit: WV31_20260, WV31_20780.
2,4-Diamino-6-hydroxylaminotoluene <=> 2,4,6-Triaminotoluene (R08035, EC 1.8.1.22). Catalysed by dissimilatory sulfite reductase alpha subunit: WV31_00295; dissimilatory sulfite reductase beta subunit: WV31_00300; dissimilatory sulfite reductase flavoprotein subunit: WV31_00335.
